The Consensus Genome-Scale Metabolic Model of Yeast (hongzhonglu/digital_cell_course): Citrate cycle (TCA cycle)
Organism: Saccharomyces cerevisiae S288C
19 reactions and 25 genes.

1. citrate to cis-aconitate(3-), cytoplasmic, EC 4.2.1.3
   citrate <-> cis-aconitate + H2O  (cytoplasm)
   Genes: ACO1 [YLR304C]
   Evidence: PMID 15975908

2. cis-aconitate(3-) to isocitrate, EC 4.2.1.3
   cis-aconitate + H2O <-> isocitrate  (cytoplasm)
   Genes: ACO1 [YLR304C]
   Evidence: PMID 15975908

3. isocitrate dehydrogenase (NADP), EC 1.1.1.42
   isocitrate + NADP(+) <-> 2-oxoglutarate + CO2 + NADPH  (cytoplasm)
   Genes: IDP2 [YLR174W]
   Evidence: PMID 9175438

4. fumarase, cytoplasmic, EC 4.2.1.2
   fumarate + H2O <-> (S)-malate  (cytoplasm)
   Genes: FUM1 [YPL262W]
   Evidence: PMID 11585823, 20231875

5. malate dehydrogenase, cytoplasmic, EC 1.1.1.37
   (S)-malate + NAD <-> H+ + NADH + oxaloacetate  (cytoplasm)
   Genes: MDH2 [YOL126C]
   Evidence: PMID 11914276

6. malate dehydrogenase, peroxisomal, EC 1.1.1.37
   (S)-malate + NAD <-> H+ + NADH + oxaloacetate  (peroxisome)
   Genes: MDH3 [YDL078C]
   Evidence: PMID 9175438

7. citrate synthase, peroxisomal, EC 2.3.3.16
   acetyl-CoA + H2O + oxaloacetate -> citrate + CoA + H+  (peroxisome)
   Genes: CIT2 [YCR005C]
   Evidence: PMID 10587442

8. cis-aconitate(3-) to isocitrate, EC 4.2.1.3
   cis-aconitate + H2O <-> isocitrate  (mitochondrion)
   Genes: ACO1 [YLR304C]
   Evidence: PMID 21623372

9. isocitrate dehydrogenase (NAD+), EC 1.1.1.41
   isocitrate + NAD -> 2-oxoglutarate + CO2 + NADH  (mitochondrion)
   Genes: IDH1 [YNL037C] and IDH2 [YOR136W]
   Evidence: PMID 1644826

10. oxoglutarate dehydrogenase (lipoamide), EC 1.2.4.2, 1.8.1.4, 2.3.1.61
   2-oxoglutarate + H+ + lipoamide -> CO2 + S(8)-succinyldihydrolipoamide  (mitochondrion)
   Genes: (KGD2 [YDR148C] and LPD1 [YFL018C] and KGD1 [YIL125W] and KGD4 [YFR049W]) or (KGD2 [YDR148C] and LPD1 [YFL018C] and KGD1 [YIL125W])
   Evidence: PMID 10224250

11. oxoglutarate dehydrogenase (dihydrolipoamide S-succinyltransferase), EC 1.2.4.2, 1.8.1.4, 2.3.1.61
   CoA + S(8)-succinyldihydrolipoamide -> dihydrolipoamide + succinyl-CoA  (mitochondrion)
   Genes: (KGD2 [YDR148C] and LPD1 [YFL018C] and KGD1 [YIL125W] and KGD4 [YFR049W]) or (KGD2 [YDR148C] and LPD1 [YFL018C] and KGD1 [YIL125W])
   Evidence: PMID 2178788

12. succinate-CoA ligase (ADP-forming), EC 6.2.1.5
   ADP + phosphate + succinyl-CoA -> ATP + CoA + succinate  (mitochondrion)
   Genes: LSC2 [YGR244C] and LSC1 [YOR142W]
   Evidence: PMID 9874242

13. fumarate reductase, EC 1.3.1.6
   FADH2 + fumarate <-> FAD + H+ + succinate  (mitochondrion)
   Genes: FRD1 [YEL047C]
   Evidence: PMID 22672422, 8946166, 9587404
   Note: model.S(606,350) curated (PR #222)

14. succinate dehydrogenase (ubiquinone-6), EC 1.3.5.1
   succinate + ubiquinone-6 <-> fumarate + ubiquinol-6  (mitochondrion)
   Genes: (SDH4 [YDR178W] and SDH9 [YJL045W] and SDH3 [YKL141W] and SDH2 [YLL041C]) or (SDH4 [YDR178W] and SDH3 [YKL141W] and SDH1 [YKL148C] and SDH2 [YLL041C]) or (SHH4 [YLR164W] and SDH9 [YJL045W] and SDH3 [YKL141W] and SDH2 [YLL041C])
   Evidence: PMID 9929002

15. fumarase, EC 4.2.1.2
   fumarate + H2O <-> (S)-malate  (mitochondrion)
   Genes: FUM1 [YPL262W]
   Evidence: PMID 9627400

16. malate dehydrogenase, EC 1.1.1.37
   (S)-malate + NAD <-> H+ + NADH + oxaloacetate  (mitochondrion)
   Genes: MDH1 [YKL085W]
   Evidence: PMID 9175438

17. citrate synthase, EC 2.3.3.1
   acetyl-CoA + H2O + oxaloacetate -> citrate + CoA + H+  (mitochondrion)
   Genes: CIT1 [YNR001C] or CIT3 [YPR001W]
   Evidence: PMID 9140965

18. citrate to cis-aconitate(3-), EC 4.2.1.3
   citrate <-> cis-aconitate + H2O  (mitochondrion)
   Genes: ACO1 [YLR304C]
   Evidence: PMID 21623372

19. isocitrate dehydrogenase, EC 1.1.1.42
   isocitrate + NADP(+) -> 2-oxoglutarate + CO2 + NADPH  (mitochondrion)
   Genes: IDP1 [YDL066W]
   Evidence: PMID 1989987, 8099357